One subsystem of Path2Models BMID000000140550, a genome-scale metabolic model of Sphingomonas wittichii (strain RW1 / DSM 6014 / JCM 10273): 16 reactions and 32 genes.
The model assigns no subsystems; reactions are grouped by the KEGG pathway of their KEGG reaction, so a group may be only a fragment of its pathway. Arrows are two-way because the pipeline did not curate directions.

1. ATP:L-aspartate 4-phosphotransferase, EC 2.7.2.4
   ATP + L-aspartate(1-) <=> 4-phosphonato-L-aspartic acid(2-) + ADP  (intracellular)
   Genes: Swit_4503 or MetaCyc_GHZK_4553_MONOMER

2. L-Aspartate-4-semialdehyde:NADP+ oxidoreductase (phosphorylating), EC 1.2.1.11
   H(+) + 4-phosphonato-L-aspartic acid(2-) + NADPH <=> L-aspartate 4-semialdehyde + NADP(+) + phosphate  (intracellular)
   Genes: Swit_2664 or MetaCyc_GHZK_2698_MONOMER

3. L-Homoserine:NAD+ oxidoreductase, EC 1.1.1.3
   H(+) + NADH(2-) + L-aspartate 4-semialdehyde <=> L-homoserine zwitterion + NAD(+)  (intracellular)
   Genes: Swit_4731

4. L-homoserine:NADP+ oxidoreductase, EC 1.1.1.3
   H(+) + L-aspartate 4-semialdehyde + NADPH <=> L-homoserine zwitterion + NADP(+)  (intracellular)
   Genes: Swit_4731 or MetaCyc_GHZK_4784_MONOMER

5. 2,3,4,5-Tetrahydrodipicolinate:NADP+ oxidoreductase, EC 1.3.1.26
   H(+) + NADPH + (S)-2,3-dihydrodipicolinate <=> (S)-2,3,4,5-tetrahydrodipicolinate(2-) + NADP(+)  (intracellular)
   Genes: Swit_0204 or Swit_2076

6. 2,3,4,5-Tetrahydrodipicolinate:NAD+ oxidoreductase, EC 1.3.1.26
   H(+) + NADH(2-) + (S)-2,3-dihydrodipicolinate <=> (S)-2,3,4,5-tetrahydrodipicolinate(2-) + NAD(+)  (intracellular)
   Genes: Swit_0204 or Swit_2076

7. Succinyl-CoA:2,3,4,5-tetrahydropyridine-2,6-dicarboxylate N-succinyltransferase, EC 2.3.1.117
   H2O + (S)-2,3,4,5-tetrahydrodipicolinate(2-) + succinyl-CoA(5-) <=> CoA + L-2-succinylamino-6-oxoheptanedioate(3-)  (intracellular)
   Genes: Swit_2911

8. N-Succinyl-L-2,6-diaminoheptanedioate:2-oxoglutarate amino-transferase, EC 2.6.1.17
   L-2-succinylamino-6-oxoheptanedioate(3-) + L-glutamate <=> N-(3-carboxylatopropionyl)-LL-2,6-diaminopimelate(2-) + 2-oxoglutarate  (intracellular)
   Genes: Swit_1409 or MetaCyc_GHZK_1427_MONOMER

9. N-Succinyl-LL-2,6-diaminoheptanedioate amidohydrolase, EC 3.5.1.18
   succinate(2-) + (2S,6S)-2,6-diaminopimelic acid dizwitterion <=> N-(3-carboxylatopropionyl)-LL-2,6-diaminopimelate(2-) + H2O  (intracellular)
   Genes: Swit_3620 or MetaCyc_GHZK_3665_MONOMER

10. R04336, EC 3.5.99.-
   H(+) + H2O + (S)-2,3,4,5-tetrahydrodipicolinate(2-) <=> (S)-2-amino-6-oxopimelate  (intracellular)

11. L-aspartate-4-semialdehyde hydro-lyase [adding pyruvate and cyclizing; (2S,4S)-4-hydroxy-2,3,4,5-tetrahydrodipicolinate-forming], EC 4.3.3.-, 4.3.3.7
   pyruvate + L-aspartate 4-semialdehyde <=> H(+) + H2O + (4S)-4-hydroxy-2,3,4,5-tetrahydro-(2S)-dipicolinate  (intracellular)
   Genes: Swit_0517 or Swit_1567 or MetaCyc_GHZK_526_MONOMER or MetaCyc_GHZK_1588_MONOMER

12. UDP-N-acetylmuramoyl-L-alanyl-D-glutamyl-meso-2,6-diaminoheptanedioate:D-alanyl-D-alanine ligase(ADP-forming), EC 6.3.2.10, 6.3.2.15
   H(+) + UDP-N-acetylmuramoyl-L-alanyl-D-glutamyl-6-carboxy-L-lysyl-D-alanyl-D-alanine + ADP + phosphate <=> UDP-N-acetylmuramoyl-L-alanyl-D-gamma-glutamyl-meso-2,6-diaminoheptanedioate(4-) + ATP + D-alanyl-D-alanine  (intracellular)
   Genes: Swit_3951 or MetaCyc_GHZK_3998_MONOMER

13. UDP-N-acetylmuramoyl-L-alanyl-D-glutamate:(L)-meso-2,6-diaminoheptanedioate gamma-ligase (ADP-forming), EC 6.3.2.13
   H(+) + UDP-N-acetylmuramoyl-L-alanyl-D-gamma-glutamyl-meso-2,6-diaminoheptanedioate(4-) + ADP + phosphate <=> ATP + meso-2,6-diaminopimelic acid dizwitterion + UDP-N-acetylmuramoyl-L-alanyl-D-glutamate(4-)  (intracellular)
   Genes: Swit_3952 or MetaCyc_GHZK_3999_MONOMER

14. LL-2,6-Diaminoheptanedioate 2-epimerase, EC 5.1.1.7
   (2S,6S)-2,6-diaminopimelic acid dizwitterion <=> meso-2,6-diaminopimelic acid dizwitterion  (intracellular)
   Genes: Swit_2928 or MetaCyc_GHZK_2962_MONOMER

15. meso-2,6-diaminoheptanedioate carboxy-lyase (L-lysine-forming), EC 4.1.1.20
   H(+) + meso-2,6-diaminopimelic acid dizwitterion <=> CO(2) + L-lysinium(1+)  (intracellular)
   Genes: Swit_1495 or Swit_2862 or Swit_4030 or MetaCyc_GHZK_1515_MONOMER or MetaCyc_GHZK_4079_MONOMER or MetaCyc_GHZK_4716_MONOMER or MetaCyc_GHZK_2896_MONOMER

16. 2-Hydroxybutane-1,2,4-tricarboxylate hydro-lyase, EC 4.2.1.114, 4.2.1.36, 4.2.1.79
   H2O + but-1-ene-1,2,4-tricarboxylate <=> (2R)-homocitrate  (intracellular)
   Genes: Swit_2731 or Swit_4787

Genes: Swit_4503, MetaCyc_GHZK_4553_MONOMER, Swit_2664, MetaCyc_GHZK_2698_MONOMER, Swit_4731, MetaCyc_GHZK_4784_MONOMER, Swit_3951, MetaCyc_GHZK_3998_MONOMER, Swit_0517, Swit_1567, MetaCyc_GHZK_526_MONOMER, MetaCyc_GHZK_1588_MONOMER, Swit_0204, Swit_2076, Swit_2911, Swit_1409, MetaCyc_GHZK_1427_MONOMER, Swit_3620, MetaCyc_GHZK_3665_MONOMER, Swit_2928, MetaCyc_GHZK_2962_MONOMER, Swit_1495, Swit_2862, Swit_4030, MetaCyc_GHZK_1515_MONOMER, MetaCyc_GHZK_4079_MONOMER, MetaCyc_GHZK_4716_MONOMER, MetaCyc_GHZK_2896_MONOMER, Swit_3952, MetaCyc_GHZK_3999_MONOMER, Swit_2731, Swit_4787

Subsystem: Lysine biosynthesis